A KEGG organism pathway
Organism: Ligilactobacillus salivarius JCM1046 (Prokaryotes > Bacteria > Bacilli > Ligilactobacillus)
Genes are placed on KEGG's reference pathway by orthology. The organism may not use every step.

Interactions and regulation (reference wiring, genes placed by orthology):
- ptsI activates ptsH by phosphorylation.
- ptsH activates scrA, celB, mtlA/LSJ_1675c [cmtB], the complex of LSJ_0127 [manZ]/LSJ_0706 [manZ] + LSJ_0126 [manY]/LSJ_0705 [manY] + manX, the complex of LSJ_2138c [srlE] + LSJ_1136 [srlB]/LSJ_2137c [srlB] + LSJ_2139c [srlA] and the complex of LSJ_2206c [gatB] + LSJ_2207c [gatA] by phosphorylation.
- The complex of LSJ_0127 [manZ]/LSJ_0706 [manZ] + LSJ_0126 [manY]/LSJ_0705 [manY] + manX is linked to D-Mannose 6-phosphate (relation type not given).
- scrA is linked to Sucrose 6-phosphate (relation type not given).
- The complex of LSJ_2206c [gatB] + LSJ_2207c [gatA] is linked to Galactitol 1-phosphate (relation type not given).
- The complex of LSJ_2138c [srlE] + LSJ_1136 [srlB]/LSJ_2137c [srlB] + LSJ_2139c [srlA] is linked to Sorbitol 6-phosphate (relation type not given).
- mtlA/LSJ_1675c [cmtB] is linked to D-Mannitol 1-phosphate (relation type not given).
- celB is linked to N,N'-Diacetylchitobiose 6'-phosphate/6-Phospho-beta-D-glucosyl-(1,4)-D-glucose (relation type not given).
- ptsH activates fruA by phosphorylation.
- D-Mannose is linked to the complex of LSJ_0127 [manZ]/LSJ_0706 [manZ] + LSJ_0126 [manY]/LSJ_0705 [manY] + manX (relation type not given).
- fruK is linked to beta-D-Fructose 1,6-bisphosphate (relation type not given).
- Sucrose is linked to scrA (relation type not given).
- D-Sorbitol is linked to the complex of LSJ_2138c [srlE] + LSJ_1136 [srlB]/LSJ_2137c [srlB] + LSJ_2139c [srlA] (relation type not given).
- Galactitol is linked to the complex of LSJ_2206c [gatB] + LSJ_2207c [gatA] (relation type not given).
- Mannitol is linked to mtlA/LSJ_1675c [cmtB] (relation type not given).
- Cellobiose/Chitobiose is linked to celB (relation type not given).

Genes:
- fruK (LSJ_0194): 1-phosphofructokinase [K00882; EC 2.7.1.56]
- celB (LSJ_0935c): Cellobiose PTS, EIIC [K02761]
- fruA (LSJ_0195): PTS system, fructose-specific IIABC component [K02770; EC 2.7.1.202]
- LSJ_2207c: Galacitol PTS, EIIA [K02773; EC 2.7.1.200]
- LSJ_2206c: Galactitol PTS, EIIB [K02774; EC 2.7.1.200]
- LSJ_1136: PTS system, glucitol/sorbitol-specific IIA component [K02781; EC 2.7.1.198]
- LSJ_2137c: PTS system, glucitol/sorbitol-specific IIAcomponent [K02781; EC 2.7.1.198]
- LSJ_2138c: PTS system, glucitol/sorbitol-specific IIBCcomponent [K02782; EC 2.7.1.198]
- LSJ_2139c: glucitol/sorbitol PTS system EIIC component [K02783]
- ptsH (LSJ_0374): phosphocarrier protein HPr [K02784]
- manX (LSJ_0125): PTS system, mannose-specific IIAB component [K02794; EC 2.7.1.191]
- manX (LSJ_0704): PTS system, mannose-specific IIAB component [K02794; EC 2.7.1.191]
- LSJ_0126: mannose PTS system EIIC component [K02795]
- LSJ_0705: mannose PTS system EIIC component [K02795]
- LSJ_0127: mannose PTS system EIID component [K02796]
- LSJ_0706: mannose PTS system EIID component [K02796]
- LSJ_1675c: PTS system, mannitol-specific IIA component [K02798; EC 2.7.1.197]
- mtlA (LSJ_1676c): PTS system, mannitol-specific IIBC component [K02800; EC 2.7.1.197]
- scrA (LSJ_0103): PTS system, sucrose-specific IIABC component [K02810; EC 2.7.1.211]
- ptsI (LSJ_0375): Phosphoenolpyruvate-protein phosphotransferase [K08483; EC 2.7.3.9]

The pathway described above: Phosphotransferase system (PTS) - Ligilactobacillus salivarius JCM1046
KEGG pathway lsj02060
Class: Environmental Information Processing > Membrane transport

The phosphoenolpyruvate (PEP)-dependent phosphotransferase system (PTS) is a major mechanism used by bacteria for uptake of carbohydrates, particularly hexoses, hexitols, and disaccharides, where the source of energy is from PEP. The PTS consists of two general components, enzyme I (EI) and histidine phosphocarrier protein (HPr), and of membrane-bound sugar specific permeases (enzymes II). Each enzyme II (EII) complex consists of one or two hydrophobic integral membrane domains (domains C and D) and two hydrophilic domains (domains A and B). EII complexes may exist as distinct proteins or as a single multidomain protein. The PTS catalyzes the uptake of carbohydrates and their conversion into their respective phosphoesters during transport. There are four successive phosphoryl transfers in the PTS. Initial autophosphorylation of EI, using PEP as a substrate, is followed by transfer of the phosphoryl group from EI to HPr. EIIA catalyzes the self-phosphoryl transfer from HPr after which the phosphoryl group is transferred to histidine or cysteine residues of EIIB. The sugar is transported through the membrane-bound EIIC and is phosphorylated by the appropriate sugar-specific EIIB.
